Lysine degradation in Haemophilus influenzae (strain R2866)
Subsystem of Path2Models BMID000000142596, a genome-scale metabolic model of Haemophilus influenzae (strain R2866). It holds 3 reactions and 3 genes.
The model assigns no subsystems; reactions are grouped by the KEGG pathway of their KEGG reaction, so a group may be only a fragment of its pathway. Arrows are two-way because the pipeline did not curate directions.

1. Acetyl-CoA:acetyl-CoA C-acetyltransferase, EC 2.3.1.16, 2.3.1.9
   CoA + acetoacetyl-CoA(4-) <=> 2 acetyl-CoA(4-)  (intracellular)
   Genes: R2866_1623
   KEGG R00238

2. 2-Oxoadipate:lipoamde 2-oxidoreductase(decarboxylating and acceptor-succinylating), EC 1.2.4.2
   2 H(+) + 2-oxoadipate(2-) + Enzyme N6-(lipoyl)lysine <=> CO(2) + [Dihydrolipoyllysine-residue succinyltransferase] S-glutaryldihydrolipoyllysine  (intracellular)
   Genes: R2866_0792
   KEGG R01940

3. Glutaryl-CoA:dihydrolipoamide S-succinyltransferase, EC 2.3.1.61
   dihydrolipoylprotein + glutaryl-CoA(5-) <=> CoA + [Dihydrolipoyllysine-residue succinyltransferase] S-glutaryldihydrolipoyllysine  (intracellular)
   Genes: R2866_0793
   KEGG R02571